Pathway: Carbon metabolism - Alteromonas mediterranea 615
KEGG pathway amh01200
Organism: Alteromonas mediterranea 615 (Prokaryotes > Bacteria > other Gammaproteobacteria > Alteromonas)
Derived from the reference map by orthology, which does not show that the pathway is active here.
Class: Pathway map

Carbon metabolism is the most basic aspect of life. This map presents an overall view of central carbon metabolism, where the number of carbons is shown for each compound denoted by a circle, excluding a cofactor (CoA, CoM, THF, or THMPT) that is replaced by an asterisk. The map contains carbon utilization pathways of glycolysis (map00010), pentose phosphate pathway (map00030), and citrate cycle (map00020), and six known carbon fixation pathways (map00710 and map00720) as well as some pathways of methane metabolism (map00680). The six carbon fixation pathways are: (1) reductive pentose phosphate cycle (Calvin cycle) in plants and cyanobacteria that perform oxygenic photosynthesis, (2) reductive citrate cycle in photosynthetic green sulfur bacteria and some chemolithoautotrophs, (3) 3-hydroxypropionate bi-cycle in photosynthetic green nonsulfur bacteria, two variants of 4-hydroxybutyrate pathways in Crenarchaeota called (4) hydroxypropionate-hydroxybutyrate cycle and (5) dicarboxylate-hydroxybutyrate cycle, and (6) reductive acetyl-CoA pathway in methanogenic bacteria.

Pentose phosphate pathway (Pentose phosphate cycle) (module M00004, complete in this genome)
(1) beta-D-Glucose 6-phosphate => D-Glucono-1,5-lactone 6-phosphate. beta-D-Glucose 6-phosphate + NADP+ <=> D-Glucono-1,5-lactone 6-phosphate + NADPH + H+ (R02736, EC 1.1.1.363, 1.1.1.49). Catalysed by glucose-6-phosphate 1-dehydrogenase: I633_12590. Alternatively: beta-D-Glucose 6-phosphate + NAD+ <=> D-Glucono-1,5-lactone 6-phosphate + NADH + H+ (R10907, EC 1.1.1.363). Catalysed by glucose-6-phosphate 1-dehydrogenase: I633_12590.
(2) D-Glucono-1,5-lactone 6-phosphate => 6-Phospho-D-gluconate. D-Glucono-1,5-lactone 6-phosphate + H2O <=> 6-Phospho-D-gluconate (R02035, EC 3.1.1.31). Catalysed by 6-phosphogluconolactonase: I633_12585.
(3) 6-Phospho-D-gluconate => D-Ribulose 5-phosphate. 6-Phospho-D-gluconate + NADP+ <=> D-Ribulose 5-phosphate + CO2 + NADPH + H+ (R01528, EC 1.1.1.44). Catalysed by 6-phosphogluconate dehydrogenase: I633_12535. Alternatively: 6-Phospho-D-gluconate + NAD+ <=> D-Ribulose 5-phosphate + CO2 + NADH + H+ (R10221, EC 1.1.1.343). Catalysed by 6-phosphogluconate dehydrogenase: I633_12535.
(4) D-Ribulose 5-phosphate <=> D-Xylulose 5-phosphate (R01529, EC 5.1.3.1). Catalysed by ribulose-phosphate 3-epimerase: I633_02255.
(5) From the product of step 3: D-Ribulose 5-phosphate <=> D-Ribose 5-phosphate. D-Ribose 5-phosphate <=> D-Ribulose 5-phosphate (R01056, EC 5.3.1.6). Catalysed by ribose 5-phosphate isomerase A: I633_15410.
(6) D-Ribose 5-phosphate + D-Xylulose 5-phosphate <=> Sedoheptulose 7-phosphate + D-Glyceraldehyde 3-phosphate. Sedoheptulose 7-phosphate + D-Glyceraldehyde 3-phosphate <=> D-Ribose 5-phosphate + D-Xylulose 5-phosphate (R01641, EC 2.2.1.1). Catalysed by transketolase: I633_04185, I633_20785.
(7) Sedoheptulose 7-phosphate + D-Glyceraldehyde 3-phosphate <=> D-Erythrose 4-phosphate + D-Fructose 6-phosphate (R08575, EC 2.2.1.2). Catalysed by transaldolase: I633_15900, I633_20800.
(8) D-Erythrose 4-phosphate + D-Xylulose 5-phosphate <=> D-Fructose 6-phosphate + D-Glyceraldehyde 3-phosphate. D-Fructose 6-phosphate + D-Glyceraldehyde 3-phosphate <=> D-Erythrose 4-phosphate + D-Xylulose 5-phosphate (R01067, EC 2.2.1.1). Catalysed by transketolase: I633_04185, I633_20785.
(9) D-Fructose 6-phosphate <=> alpha-D-Glucose 6-phosphate. alpha-D-Glucose 6-phosphate <=> D-Fructose 6-phosphate (R13199, EC 5.3.1.9). Catalysed by glucose-6-phosphate isomerase: pgi (I633_15905).
(10) alpha-D-Glucose 6-phosphate <=> beta-D-Glucose 6-phosphate (R02739, EC 5.3.1.9). Catalysed by glucose-6-phosphate isomerase: pgi.

Glycolysis (Embden-Meyerhof pathway), glucose => pyruvate (module M00001, complete in this genome)
(1) alpha-D-Glucose => alpha-D-Glucose 6-phosphate. ATP + alpha-D-Glucose <=> ADP + alpha-D-Glucose 6-phosphate (R01786, EC 2.7.1.2). Catalysed by glucokinase: I633_12575.
(2) alpha-D-Glucose 6-phosphate <=> D-Fructose 6-phosphate. Reaction R13199 (pgi), as in step 9 of module M00004.
(3) D-Fructose 6-phosphate => D-Fructose 1,6-bisphosphate. ATP + D-Fructose 6-phosphate <=> ADP + D-Fructose 1,6-bisphosphate (R00756, EC 2.7.1.11). Catalysed by 6-phosphofructokinase 1: I633_10565.
(4) D-Fructose 1,6-bisphosphate <=> Glycerone phosphate + D-Glyceraldehyde 3-phosphate (R01068, EC 4.1.2.13). Catalysed by fructose-bisphosphate aldolase, class I: I633_04200.
(5) Glycerone phosphate <=> D-Glyceraldehyde 3-phosphate. D-Glyceraldehyde 3-phosphate <=> Glycerone phosphate (R01015, EC 5.3.1.1). Catalysed by triosephosphate isomerase (TIM): I633_09840.
(6) D-Glyceraldehyde 3-phosphate <=> 3-Phospho-D-glyceroyl phosphate. D-Glyceraldehyde 3-phosphate + Orthophosphate + NAD+ <=> 3-Phospho-D-glyceroyl phosphate + NADH + H+ (R01061, EC 1.2.1.12). Catalysed by glyceraldehyde 3-phosphate dehydrogenase (phosphorylating): I633_12520, I633_12560.
(7) 3-Phospho-D-glyceroyl phosphate <=> 3-Phospho-D-glycerate. ATP + 3-Phospho-D-glycerate <=> ADP + 3-Phospho-D-glyceroyl phosphate (R01512, EC 2.7.2.3). Catalysed by phosphoglycerate kinase: pgk (I633_04195).
(8) 3-Phospho-D-glycerate <=> 2-Phospho-D-glycerate. 2-Phospho-D-glycerate <=> 3-Phospho-D-glycerate (R01518, EC 5.4.2.11). Catalysed by 2,3-bisphosphoglycerate-dependent phosphoglycerate mutase: I633_01920.
(9) 2-Phospho-D-glycerate <=> Phosphoenolpyruvate. 2-Phospho-D-glycerate <=> Phosphoenolpyruvate + H2O (R00658, EC 4.2.1.11). Catalysed by enolase 1/2/3: I633_04680.
(10) Phosphoenolpyruvate => Pyruvate. ATP + Pyruvate <=> ADP + Phosphoenolpyruvate (R00200, EC 2.7.1.40). Catalysed by pyruvate kinase: I633_12600.

Glyoxylate cycle (module M00012, complete in this genome)
(1) Acetyl-CoA + Oxaloacetate <=> Citrate. Citrate + CoA <=> Acetyl-CoA + H2O + Oxaloacetate (R00351, EC 2.3.3.1, 2.3.3.5). Catalysed by citrate synthase: I633_10230; 2-methylcitrate synthase: I633_16155.
(2) Citrate => cis-Aconitate. Citrate <=> cis-Aconitate + H2O (R01325, EC 4.2.1.3). Catalysed by aconitate hydratase: I633_01930; aconitate hydratase 2 / 2-methylisocitrate dehydratase: I633_03675, I633_03695.
(3) cis-Aconitate => Isocitrate. Isocitrate <=> cis-Aconitate + H2O (R01900, EC 4.2.1.3). Catalysed by aconitate hydratase: I633_01930; aconitate hydratase 2 / 2-methylisocitrate dehydratase: I633_03675, I633_03695.
(4) Isocitrate => Glyoxylate. Isocitrate <=> Succinate + Glyoxylate (R00479, EC 4.1.3.1). Catalysed by isocitrate/methylisocitrate lyase: I633_14455.
(5) Acetyl-CoA + Glyoxylate <=> (S)-Malate. (S)-Malate + CoA <=> Acetyl-CoA + H2O + Glyoxylate (R00472, EC 2.3.3.9). Catalysed by malate synthase: I633_14465.
(6) (S)-Malate <=> Oxaloacetate. (S)-Malate + NAD+ <=> Oxaloacetate + NADH + H+ (R00342, EC 1.1.1.37). Catalysed by malate dehydrogenase: I633_17895.

Entner-Doudoroff pathway, glucose-6P => glyceraldehyde-3P + pyruvate (module M00008, complete in this genome)
(1) beta-D-Glucose 6-phosphate => D-Glucono-1,5-lactone 6-phosphate. Reaction R02736 (I633_12590), as in step 1 of module M00004.
(2) D-Glucono-1,5-lactone 6-phosphate => 6-Phospho-D-gluconate. Reaction R02035 (I633_12585), as in step 2 of module M00004.
(3) 6-Phospho-D-gluconate => 2-Dehydro-3-deoxy-6-phospho-D-gluconate. 6-Phospho-D-gluconate <=> 2-Dehydro-3-deoxy-6-phospho-D-gluconate + H2O (R02036, EC 4.2.1.12). Catalysed by phosphogluconate dehydratase: I633_12580.
(4) 2-Dehydro-3-deoxy-6-phospho-D-gluconate <=> D-Glyceraldehyde 3-phosphate + Pyruvate (R05605, EC 4.1.2.14). Catalysed by 2-dehydro-3-deoxyphosphogluconate aldolase / (4S)-4-hydroxy-2-oxoglutarate aldolase: I633_12570, I633_17210.

Citrate cycle, first carbon oxidation, oxaloacetate => 2-oxoglutarate (module M00010, complete in this genome)
(1) Oxaloacetate + Acetyl-CoA <=> Citrate. Reaction R00351 (I633_10230, I633_16155), as in step 1 of module M00012.
(2) Citrate => Isocitrate. Reaction R01325 (I633_01930, I633_03675, I633_03695), as in step 2 of module M00012. Then: Reaction R01900 (I633_01930, I633_03675, I633_03695), as in step 3 of module M00012. Alternatively: Citrate <=> Isocitrate (R01324, EC 4.2.1.3). Catalysed by aconitate hydratase: I633_01930; aconitate hydratase 2 / 2-methylisocitrate dehydratase: I633_03675, I633_03695.
(3) Isocitrate <=> 2-Oxoglutarate. Isocitrate + NAD+ <=> 2-Oxoglutarate + CO2 + NADH + H+ (R00709, EC 1.1.1.41). Catalysed by isocitrate dehydrogenase (NAD+): I633_04860.

Cysteine biosynthesis, serine => cysteine (module M00021, complete in this genome)
(1) L-Serine => O-Acetyl-L-serine. L-Serine + Acetyl-CoA <=> O-Acetyl-L-serine + CoA (R00586, EC 2.3.1.30). Catalysed by serine O-acetyltransferase: I633_01130.
(2) O-Acetyl-L-serine + Hydrogen sulfide => L-Cysteine. O-Acetyl-L-serine + Hydrogen sulfide <=> L-Cysteine + Acetate (R00897, EC 2.5.1.47). Catalysed by cysteine synthase: I633_06185, I633_11690.

Citrate cycle (TCA cycle, Krebs cycle) (module M00009, partly present)
(1) Acetyl-CoA + Oxaloacetate <=> Citrate. Reaction R00351 (I633_10230, I633_16155), as in step 1 of module M00012.
(2) Citrate => Isocitrate. Reaction R01325 (I633_01930, I633_03675, I633_03695), as in step 2 of module M00012. Then: Reaction R01900 (I633_01930, I633_03675, I633_03695), as in step 3 of module M00012. Alternatively: Reaction R01324 (I633_01930, I633_03675, I633_03695), as in step 2 of module M00010.
(3) Isocitrate <=> 2-Oxoglutarate. Reaction R00709 (I633_04860), as in step 3 of module M00010.
(4) 2-Oxoglutarate + Enzyme N6-(lipoyl)lysine => [Dihydrolipoyllysine-residue succinyltransferase] S-succinyldihydrolipoyllysine. 2-Oxoglutarate + Thiamin diphosphate <=> 3-Carboxy-1-hydroxypropyl-ThPP + CO2 (R00621, EC 1.2.4.2). Catalysed by 2-oxoglutarate dehydrogenase E1 component: sucA (I633_10255). Then: 3-Carboxy-1-hydroxypropyl-ThPP + Enzyme N6-(lipoyl)lysine <=> [Dihydrolipoyllysine-residue succinyltransferase] S-succinyldihydrolipoyllysine + Thiamin diphosphate (R03316, EC 1.2.4.2). Catalysed by 2-oxoglutarate dehydrogenase E1 component: sucA. Alternatively: 2-Oxoglutarate + Enzyme N6-(lipoyl)lysine <=> [Dihydrolipoyllysine-residue succinyltransferase] S-succinyldihydrolipoyllysine + CO2 (R01700, EC 1.2.4.2). Catalysed by 2-oxoglutarate dehydrogenase E1 component: sucA.
(5) [Dihydrolipoyllysine-residue succinyltransferase] S-succinyldihydrolipoyllysine => Succinyl-CoA + Enzyme N6-(dihydrolipoyl)lysine. Succinyl-CoA + Enzyme N6-(dihydrolipoyl)lysine <=> CoA + [Dihydrolipoyllysine-residue succinyltransferase] S-succinyldihydrolipoyllysine (R02570, EC 2.3.1.61). Catalysed by 2-oxoglutarate dehydrogenase E2 component (dihydrolipoamide succinyltransferase): I633_10260.
(6) Enzyme N6-(dihydrolipoyl)lysine => Enzyme N6-(lipoyl)lysine. Enzyme N6-(dihydrolipoyl)lysine + NAD+ <=> Enzyme N6-(lipoyl)lysine + NADH + H+ (R07618, EC 1.8.1.4). Catalysed by dihydrolipoyl dehydrogenase: I633_15470.
(7) Succinyl-CoA <=> Succinate. ATP + Succinate + CoA <=> ADP + Orthophosphate + Succinyl-CoA (R00405, EC 6.2.1.5). Catalysed by succinyl-CoA synthetase alpha subunit: I633_10275.
(8) Succinate <=> Fumarate. Quinone + Succinate <=> Hydroquinone + Fumarate (R02164, EC 1.3.5.1). Catalysed by succinate dehydrogenase flavoprotein subunit: sdhA (I633_10245); succinate dehydrogenase iron-sulfur subunit: I633_10250; succinate dehydrogenase cytochrome b subunit: I633_10235; succinate dehydrogenase membrane anchor subunit: I633_10240.
(9) Fumarate <=> (S)-Malate. (S)-Malate <=> Fumarate + H2O (R01082, EC 4.2.1.2). Catalysed by fumarate hydratase, class I: I633_10675; fumarate hydratase, class II: I633_16395.
(10) (S)-Malate <=> Oxaloacetate. Reaction R00342 (I633_17895), as in step 6 of module M00012.

Formaldehyde assimilation, serine pathway (module M00346, partly present)
(1) Glycine => L-Serine. 5,10-Methylenetetrahydrofolate + Glycine + H2O <=> Tetrahydrofolate + L-Serine (R00945, EC 2.1.2.1). Catalysed by glycine hydroxymethyltransferase: glyA (I633_13770).
(2) L-Serine => Hydroxypyruvate. Reaction R00588. No gene is listed for this step.
(3) Hydroxypyruvate => D-Glycerate. D-Glycerate + NAD+ <=> Hydroxypyruvate + NADH + H+ (R01388, EC 1.1.1.29). Catalysed by glycerate dehydrogenase: I633_21080.
(4) D-Glycerate => 2-Phospho-D-glycerate. Reaction R08572. No gene is listed for this step.
(5) 2-Phospho-D-glycerate <=> Phosphoenolpyruvate. Reaction R00658 (I633_04680), as in step 9 of module M00001.
(6) Phosphoenolpyruvate => Oxaloacetate. Orthophosphate + Oxaloacetate <=> H2O + Phosphoenolpyruvate + CO2 (R00345, EC 4.1.1.31). Catalysed by phosphoenolpyruvate carboxylase: I633_17875.
(7) Oxaloacetate <=> (S)-Malate. Reaction R00342 (I633_17895), as in step 6 of module M00012.
(8) (S)-Malate => L-Malyl-CoA. Reaction R01256. No gene is listed for this step.
(9) L-Malyl-CoA <=> Glyoxylate. Reaction R00473. No gene is listed for this step.
(10) Glyoxylate => Glycine. Reaction R00588. No gene is listed for this step.

Methylcitrate cycle (module M00982, partly present)
(1) Oxaloacetate + Propanoyl-CoA <=> 2-Methylcitrate. 2-Methylcitrate + CoA <=> Propanoyl-CoA + Oxaloacetate + H2O (R00931, EC 2.3.3.5). Catalysed by 2-methylcitrate synthase: I633_16155.
(2) 2-Methylcitrate => 2-Methyl-trans-aconitate. 2-Methylcitrate <=> 2-Methyl-trans-aconitate + H2O (R11263, EC 4.2.1.117). Catalysed by 2-methylcitrate dehydratase (2-methyl-trans-aconitate forming): I633_16160.
(3) 2-Methyl-trans-aconitate => (Z)-But-2-ene-1,2,3-tricarboxylate. Reaction R11264. No gene is listed for this step.
(4) (Z)-But-2-ene-1,2,3-tricarboxylate <=> (2S,3R)-3-Hydroxybutane-1,2,3-tricarboxylate. (2S,3R)-3-Hydroxybutane-1,2,3-tricarboxylate <=> (Z)-But-2-ene-1,2,3-tricarboxylate + H2O (R04425, EC 4.2.1.99). Catalysed by aconitate hydratase 2 / 2-methylisocitrate dehydratase: I633_03675, I633_03695.
(5) (2S,3R)-3-Hydroxybutane-1,2,3-tricarboxylate <=> Succinate. (2S,3R)-3-Hydroxybutane-1,2,3-tricarboxylate <=> Pyruvate + Succinate (R00409, EC 4.1.3.30). Catalysed by isocitrate/methylisocitrate lyase: I633_14455; methylisocitrate lyase: prpB (I633_16150).
(6) Succinate <=> Fumarate. Reaction R02164 (sdhA, I633_10250, I633_10235, I633_10240), as in step 8 of module M00009.
(7) Fumarate <=> (S)-Malate. Reaction R01082 (I633_10675, I633_16395), as in step 9 of module M00009.
(8) (S)-Malate <=> Oxaloacetate. Reaction R00342 (I633_17895), as in step 6 of module M00012.

Glycine cleavage system (module M00621, partly present)
(1) Glycine + Lipoylprotein => [Protein]-S8-aminomethyldihydrolipoyllysine + CO2. Reaction R03425. No gene is listed for this step.
(2) [Protein]-S8-aminomethyldihydrolipoyllysine + Tetrahydrofolate <=> Dihydrolipoylprotein + 5,10-Methylenetetrahydrofolate + Ammonia (R04125, EC 2.1.2.10). Catalysed by glycine cleavage system T protein (aminomethyltransferase): gcvT (I633_15320).
(3) Dihydrolipoylprotein => Lipoylprotein. Dihydrolipoylprotein + NAD+ <=> Lipoylprotein + NADH + H+ (R03815, EC 1.8.1.4). Catalysed by dihydrolipoyl dehydrogenase: I633_15470.
(4) From the substrate of step 2: Glycine + Tetrahydrofolate => Ammonia + 5,10-Methylenetetrahydrofolate. Glycine + Tetrahydrofolate + NAD+ <=> 5,10-Methylenetetrahydrofolate + Ammonia + CO2 + NADH + H+ (R01221, EC 1.4.1.27). Catalysed by dihydrolipoyl dehydrogenase: I633_15470; glycine cleavage system T protein (aminomethyltransferase): gcvT; glycine cleavage system H protein: I633_15315.

Serine biosynthesis, glycerate-3P => serine (module M00020, partly present)
(1) 3-Phospho-D-glycerate => 3-Phosphonooxypyruvate. 3-Phospho-D-glycerate + NAD+ <=> 3-Phosphonooxypyruvate + NADH + H+ (R01513, EC 1.1.1.95). Catalysed by D-3-phosphoglycerate dehydrogenase / 2-oxoglutarate reductase: I633_15415.
(2) 3-Phosphonooxypyruvate => O-Phospho-L-serine. O-Phospho-L-serine + 2-Oxoglutarate <=> 3-Phosphonooxypyruvate + L-Glutamate (R04173, EC 2.6.1.52). Catalysed by phosphoserine aminotransferase: I633_11450.
(3) O-Phospho-L-serine => L-Serine. Reaction R00582. No gene is listed for this step.

Further reactions
* Acetyl-CoA => Malonyl-CoA. ATP + Acetyl-CoA + HCO3- <=> ADP + Orthophosphate + Malonyl-CoA (R00742, EC 6.4.1.2). Catalysed by acetyl-CoA carboxylase carboxyl transferase subunit alpha: I633_05210; acetyl-CoA carboxylase carboxyl transferase subunit beta: I633_13020.
* 3-Hydroxypropionyl-CoA => Propenoyl-CoA. 3-Hydroxypropionyl-CoA <=> Propenoyl-CoA + H2O (R03045, EC 4.2.1.17). Catalysed by 3-hydroxyacyl-CoA dehydrogenase / enoyl-CoA hydratase / 3-hydroxybutyryl-CoA epimerase / enoyl-CoA isomerase: fadB (I633_02935).
* Crotonoyl-CoA <=> (S)-3-Hydroxybutanoyl-CoA. (S)-3-Hydroxybutanoyl-CoA <=> Crotonoyl-CoA + H2O (R03026, EC 4.2.1.17). Catalysed by 3-hydroxyacyl-CoA dehydrogenase / enoyl-CoA hydratase / 3-hydroxybutyryl-CoA epimerase / enoyl-CoA isomerase: fadB.
* (S)-3-Hydroxybutanoyl-CoA <=> Acetoacetyl-CoA. (S)-3-Hydroxybutanoyl-CoA + NAD+ <=> Acetoacetyl-CoA + NADH + H+ (R01975, EC 1.1.1.35). Catalysed by 3-hydroxyacyl-CoA dehydrogenase / enoyl-CoA hydratase / 3-hydroxybutyryl-CoA epimerase / enoyl-CoA isomerase: fadB; 3-hydroxyacyl-CoA dehydrogenase: I633_09075.
* Acetoacetyl-CoA <=> Acetyl-CoA. 2 Acetyl-CoA <=> CoA + Acetoacetyl-CoA (R00238, EC 2.3.1.9). Catalysed by acetyl-CoA C-acetyltransferase: I633_09080.
* Pyruvate => Phosphoenolpyruvate. ATP + Pyruvate + H2O <=> AMP + Phosphoenolpyruvate + Orthophosphate (R00199, EC 2.7.9.2). Catalysed by pyruvate, water dikinase: I633_09560.
* D-Erythrose 4-phosphate + Glycerone phosphate => Sedoheptulose 1,7-bisphosphate. Sedoheptulose 1,7-bisphosphate <=> Glycerone phosphate + D-Erythrose 4-phosphate (R01829, EC 4.1.2.13). Catalysed by fructose-bisphosphate aldolase, class I: I633_04200.
* Hydrogen peroxide => Oxygen. 2 Hydrogen peroxide <=> Oxygen + 2 H2O (R00009, EC 1.11.1.6). Catalysed by catalase: I633_02355, I633_12960.
* D-Glycerate => 3-Phospho-D-glycerate. ATP + D-Glycerate <=> ADP + 3-Phospho-D-glycerate (R01514, EC 2.7.1.31). Catalysed by D-glycerate 3-kinase: I633_11630.
* (S)-Malate <=> Pyruvate. (S)-Malate + NAD+ <=> Pyruvate + CO2 + NADH + H+ (R00214, EC 1.1.1.38). Catalysed by malate dehydrogenase (oxaloacetate-decarboxylating): I633_02325.
* Acetate <=> Acetyl phosphate. ATP + Acetate <=> ADP + Acetyl phosphate (R00315, EC 2.7.2.1). Catalysed by acetate kinase: I633_07595.
* Acetate => Acetyl-CoA. ATP + Acetate + CoA <=> AMP + Diphosphate + Acetyl-CoA (R00235, EC 6.2.1.1). Catalysed by acetyl-CoA synthetase: I633_18035.
* 10-Formyltetrahydrofolate => 5,10-Methenyltetrahydrofolate. 5,10-Methenyltetrahydrofolate + H2O <=> 10-Formyltetrahydrofolate + H+ (R01655, EC 3.5.4.9). Catalysed by methylenetetrahydrofolate dehydrogenase (NADP+) / methenyltetrahydrofolate cyclohydrolase: I633_14130.
* 5,10-Methenyltetrahydrofolate => 5,10-Methylenetetrahydrofolate. 5,10-Methylenetetrahydrofolate + NADP+ <=> 5,10-Methenyltetrahydrofolate + NADPH (R01220, EC 1.5.1.5). Catalysed by methylenetetrahydrofolate dehydrogenase (NADP+) / methenyltetrahydrofolate cyclohydrolase: I633_14130.
* 5,10-Methylenetetrahydrofolate => 5-Methyltetrahydrofolate. 5-Methyltetrahydrofolate + NAD+ <=> 5,10-Methylenetetrahydrofolate + NADH + H+ (R07168, EC 1.5.1.54). Catalysed by methylenetetrahydrofolate reductase (NADH): I633_18815.
* 3-Oxopropanoate => Acetyl-CoA. 3-Oxopropanoate + CoA + NAD+ <=> Acetyl-CoA + CO2 + NADH + H+ (R00705, EC 1.2.1.18, 1.2.1.27). Catalysed by malonate-semialdehyde dehydrogenase (acetylating) / methylmalonate-semialdehyde dehydrogenase: I633_17110, I633_17725.
* 3-Oxopropanoate => Acetyl-CoA. 3-Oxopropanoate + CoA + NADP+ <=> Acetyl-CoA + CO2 + NADPH + H+ (R00706, EC 1.2.1.18). Catalysed by malonate-semialdehyde dehydrogenase (acetylating) / methylmalonate-semialdehyde dehydrogenase: I633_17110, I633_17725.
* 2-Dehydro-3-deoxy-D-gluconate => 2-Dehydro-3-deoxy-6-phospho-D-gluconate. ATP + 2-Dehydro-3-deoxy-D-gluconate <=> ADP + 2-Dehydro-3-deoxy-6-phospho-D-gluconate (R01541, EC 2.7.1.45). Catalysed by 2-dehydro-3-deoxygluconokinase: I633_12740, I633_17215.
* (S)-Malate <=> Pyruvate + CO2. (S)-Malate + NADP+ <=> Pyruvate + CO2 + NADPH + H+ (R00216, EC 1.1.1.40). Catalysed by malate dehydrogenase (oxaloacetate-decarboxylating)(NADP+): I633_18805.
* D-Ribose 5-phosphate <=> 5-Phospho-alpha-D-ribose 1-diphosphate. ATP + D-Ribose 5-phosphate <=> AMP + 5-Phospho-alpha-D-ribose 1-diphosphate (R01049, EC 2.7.6.1). Catalysed by ribose-phosphate pyrophosphokinase: I633_07750.
* Pyruvate => Acetyl-CoA. Pyruvate + CoA + NAD+ <=> Acetyl-CoA + CO2 + NADH + H+ (R00209, EC 1.2.1.104). Catalysed by pyruvate dehydrogenase E1 component: aceE (I633_15480); dihydrolipoyl dehydrogenase: I633_15470; pyruvate dehydrogenase E2 component (dihydrolipoyllysine-residue acetyltransferase): I633_15475.
* Crotonoyl-CoA => Butanoyl-CoA. Butanoyl-CoA + NAD+ <=> Crotonoyl-CoA + NADH + H+ (R01171, EC 1.3.1.44). Catalysed by enoyl-[acyl-carrier protein] reductase / trans-2-enoyl-CoA reductase (NAD+): I633_17865.
* 2-Oxoglutarate => Succinyl-CoA. 2-Oxoglutarate + CoA + NAD+ <=> Succinyl-CoA + CO2 + NADH + H+ (R08549, EC 1.2.1.105). Catalysed by 2-oxoglutarate dehydrogenase E1 component: sucA; dihydrolipoyl dehydrogenase: I633_15470; 2-oxoglutarate dehydrogenase E2 component (dihydrolipoamide succinyltransferase): I633_10260.
* alpha-D-Glucose 6-phosphate <=> beta-D-Fructose 6-phosphate (R02740, EC 5.3.1.9). Catalysed by glucose-6-phosphate isomerase: pgi.
* L-Serine => Ammonia + Pyruvate. L-Serine <=> Pyruvate + Ammonia (R00220, EC 4.3.1.17, 4.3.1.19). Catalysed by L-serine dehydratase: I633_10660; threonine dehydratase: I633_20995.
* Formaldehyde => Formate. S-Formylglutathione + H2O <=> Formate + Glutathione (R00527, EC 3.1.2.12). Catalysed by S-formylglutathione hydrolase: I633_17485.
* Formaldehyde => Formate. S-(Hydroxymethyl)glutathione + NAD+ <=> S-Formylglutathione + NADH + H+ (R06983, EC 1.1.1.284). Catalysed by S-(hydroxymethyl)glutathione dehydrogenase / alcohol dehydrogenase: I633_15960.

Modules complete in this genome
* Cysteine biosynthesis, serine => cysteine (M00021)
* Citrate cycle, first carbon oxidation, oxaloacetate => 2-oxoglutarate (M00010)
* Glyoxylate cycle (M00012)
* Glycolysis, core module involving three-carbon compounds (M00002)
* Pentose phosphate pathway (Pentose phosphate cycle) (M00004)
* PRPP biosynthesis, ribose-5P => PRPP (M00005)
* Pentose phosphate pathway, oxidative phase, glucose-6P => ribulose-5P (M00006)
* Glycolysis (Embden-Meyerhof pathway), glucose => pyruvate (M00001)
* Pentose phosphate pathway, non-oxidative phase, fructose-6P => ribose-5P (M00007)
* Entner-Doudoroff pathway, glucose-6P => glyceraldehyde-3P + pyruvate (M00008)
* CAM (Crassulacean acid metabolism), dark (M00168)
* Pyruvate oxidation, pyruvate => acetyl-CoA (M00307)
